Nostoc-punctiforme (paromita98/RECONSTRUCTION-OF-GENOME-SCALE-METABOLIC-MODEL): dTDP-L-rhamnose biosynthesis
Organism: Nostoc punctiforme
10 reactions and 1 gene.

1. alpha-D-Glucose 1-phosphate 1,6-phosphomutase, EC 5.4.2.2, 2.7.5.1
   Glucose-1-phosphate ⇌ D-glucose-6-phosphate  (cytosol)

2. D-Ribose 1,5-phosphomutase, EC 5.4.2.2, 2.7.5.1
   Ribose 1-phosphate ⇌ ribose-5-phosphate  (cytosol)

3. dTTP:alpha-D-glucose-1-phosphate thymidylyltransferase, EC 2.7.7.24
   Glucose-1-phosphate + TTP ⇌ PPi + dTDPglucose  (cytosol)

4. dTDPglucose 4,6-hydro-lyase, EC 4.2.1.46
   dTDPglucose → H2O + dTDP-4-oxo-6-deoxy-D-glucose  (cytosol)
   Genes: NC_010628_1_5319991_5321019

5. dTDP-4-dehydro-6-deoxy-D-glucose 3,5-epimerase, EC 5.1.3.13
   dTDP-4-oxo-6-deoxy-D-glucose ⇌ dTDP-4-oxo-L-rhamnose  (cytosol)

6. dTDP-6-deoxy-L-mannose:NADP+ 4-oxidoreductase, EC 1.1.1.133
   NADP + dTDP-rhamnose ⇌ H+ + NADPH + dTDP-4-oxo-L-rhamnose  (cytosol)

7. alpha-D-Hexose 1-phosphate 1,6-phosphomutase, EC 5.4.2.2, 2.7.5.1
   alpha-D-Hexose 1-phosphate ⇌ alpha-D-Hexose 6-phosphate  (cytosol)

8. dTDP-6-deoxy-L-mannose:NADP+ 4-oxidoreductase, EC 1.1.1.133
   NADP + GDP-L-rhamnose ⇌ H+ + NADPH + GDP-4-oxo-L-rhamnose  (cytosol)

9. alpha-D-glucose 1,6-phosphomutase, EC 5.4.2.2, 2.7.5.1
   Glucose-1-phosphate ⇌ beta-D-Glucose 6-phosphate  (cytosol)

10. D-Ribose 1,5-phosphomutase, EC 5.4.2.2, 2.7.5.1
   Ribose 1-phosphate ⇌ alpha-D-Ribose 5-phosphate  (cytosol)